A KEGG organism pathway
Organism: Pyrus communis (pear) (Eukaryotes > Plants > Eudicots > Rose family)
Genes are placed on KEGG's reference pathway by orthology. The organism may not use every step.
Only part of this genome's gene assignments is listed here.

[Reactions]
* Sulfate => Adenylyl sulfate. ATP + Sulfate <=> Diphosphate + Adenylyl sulfate (R00529, EC 2.7.7.4). Catalysed by 3'-phosphoadenosine 5'-phosphosulfate synthase: 137717602, APS1 (137731094).
* Adenylyl sulfate => 3'-Phosphoadenylyl sulfate. ATP + Adenylyl sulfate <=> ADP + 3'-Phosphoadenylyl sulfate (R00509, EC 2.7.1.25). Catalysed by adenylylsulfate kinase: 137726800; 3'-phosphoadenosine 5'-phosphosulfate synthase: 137717602, APS1.
* Hydrogen sulfide => L-Cysteine. O-Acetyl-L-serine + Hydrogen sulfide <=> L-Cysteine + Acetate (R00897, EC 2.5.1.47). Catalysed by cysteine synthase: 137722421, 137737118; L-3-cyanoalanine synthase/ cysteine synthase: 137734919.

Name of this pathway: Sulfur cycle - Pyrus communis (pear)
KEGG pathway pcox01320
Class: Pathway map

[Modules complete in this genome]
* Cysteine biosynthesis, serine => cysteine (M00021)
* Assimilatory sulfate reduction, plants, sulfate => H2S (M00987)
